Reactions with no subsystem in Veillonella atypica
Subsystem of 39777.0 (lanl/friendlyNets), a genome-scale metabolic model of Veillonella atypica. It holds 156 reactions and 151 genes.

1. DNA replication (rxn13783_c0)
   -> DNA replication  (cytosol)
   Genes: (WP_156931266.1 and WP_156930771.1 and O3598_RS04555 [WP_005382135.1] and WP_156931606.1 and scpB [WP_156931190.1] and WP_005380316.1 and hbs [WP_005381952.1] and priA [WP_156931198.1] and WP_156931258.1 and WP_232197191.1 and O3598_RS01555 [WP_016475521.1] and WP_005379445.1 and WP_156931121.1 and WP_005382481.1 and WP_156931721.1) or WP_156931428.1 or WP_156931257.1

2. biomass (bio1)
   0.00309563 glycerol teichoic acid (n=45), linked, unsubstituted + 0.0251172 Phosphatidylglycerol dioctadecanoyl + 0.00719528 Sulfate + 0.00309563 Stearoyllipoteichoic acid (n=24), linked, glucose substituted + 0.0251172 Stearoylcardiolipin (B. subtilis) + 0.00309563 glycerol teichoic acid (n=45), linked, D-ala substituted + 0.00309563 tcam + 0.00719528 Ca2+ + 0.00309563 Stearoyllipoteichoic acid (n=24), linked, D-alanine substituted + 0.00309563 glycerol teichoic acid (n=45), linked, glucose substituted + 0.00719528 2-Demethylmenaquinone 8 + 0.0116907 dGTP + 0.00719528 S-Adenosyl-L-methionine + 0.409331 Glycine + 0.176189 L-Phenylalanine + RNA transcription + Protein biosynthesis + 0.00719528 Siroheme + 0.161028 L-Proline + 0.00719528 Calomide + 0.00719528 Mn2+ + 0.00719528 Tetrahydrofolate + 0.00719528 FAD + 0.0544956 L-Tryptophan + 0.0151845 TTP + 0.0424026 GTP + 0.11104 L-Tyrosine + 0.186842 L-Threonine + 0.00309563 Stearoyllipoteichoic acid (n=24), linked, unsubstituted + 0.267561 L-Alanine + 0.0261242 CTP + 0.261005 L-Glutamine + 0.0251172 phosphatidylethanolamine dioctadecanoyl + 41.2914 ATP + 0.00719528 NADP + 0.056954 L-Cysteine + 0.00719528 Fe2+ + 0.00719528 BIOT + 0.193398 L-Arginine + 0.00719528 Heme + 0.00719528 Putrescine + 0.34746 L-Leucine + 0.00719528 UDP-N-acetylglucosamine + 0.00719528 CoA + 0.00719528 ACP + 0.00719528 Spermidine + 0.00309563 Stearoyllipoteichoic acid (n=24), linked, N-acetyl-D-glucosamine + 0.148326 L-Aspartate + 0.00719528 TPP + 0.00719528 Mg + 0.00309563 Bactoprenyl diphosphate + 0.00719528 NAD + DNA replication + 0.261005 L-Glutamate + 0.00309563 Peptidoglycan polymer (n subunits) + 0.0151845 dATP + 0.00719528 FMN + 0.00719528 K+ + 0.216753 L-Serine + 0.00719528 GSH + 0.00719528 Zn2+ + 0.00719528 Menaquinone 8 + 0.307716 L-Valine + 0.148326 L-Asparagine + 41.257 H+ + 0.0819482 L-Histidine + 0.113498 L-Methionine + 0.00719528 Cl- + 0.0116907 dCTP + 0.00719528 Riboflavin + 0.270429 L-Isoleucine + 0.0282247 UTP + 0.00719528 5-Methyltetrahydrofolate + 0.00719528 fe3 + 0.323695 L-Lysine + 0.00719528 10-Formyltetrahydrofolate + 0.00719528 Ubiquinone-8 + 0.00719528 Co2+ + 0.00719528 Cu2+ + 0.00719528 Pyridoxal phosphate -> Biomass + 0.00719528 Cobinamide + 41.2498 Phosphate + 0.00719528 apo-ACP + 0.00719528 Dimethylbenzimidazole + 41.257 ADP + 0.0123825 Peptidoglycan polymer (n-1 subunits) + 45.354 H2O + 0.184897 PPi  (cytosol)

3. Peptidoglycan subunit synthesis (rxn10199_c0)
   Peptidoglycan polymer (n-1 subunits) + Undecaprenyl-diphospho-N-acetylmuramoyl--N-acetylglucosamine-L-ala-D-glu-meso-2-6-diaminopimeloyl-D-ala-D-ala <-> Peptidoglycan polymer (n subunits) + Bactoprenyl diphosphate  (cytosol)
   Genes: WP_156931338.1 or WP_005377117.1

4. O16 antigen polymerase (periplasm) (rxn09023_c0)
   (O16 antigen)x2 undecaprenyl diphosphate + O16 antigen undecaprenyl diphosphate <-> Bactoprenyl diphosphate + (O16 antigen)x3 undecaprenyl diphosphate  (cytosol)
   Genes: WP_156931456.1

5. O16 antigen polymerase (periplasm) (rxn09022_c0)
   2 O16 antigen undecaprenyl diphosphate <-> Bactoprenyl diphosphate + (O16 antigen)x2 undecaprenyl diphosphate  (cytosol)
   Genes: WP_156931456.1

6. Teichoic acid (glucose substituted) export (rxn10195_c0), EC 3.6.3.40
   Prenol-45n teichoic acid-glucose substituted + Peptidoglycan polymer (n-1 subunits) -> H+ + Undecaprenylphosphate + glycerol teichoic acid (n=45), linked, glucose substituted  (cytosol)

7. Teichoic acid (unsubstituted) export (rxn10194_c0), EC 3.6.3.40
   Prenol-45n teichoic acid + Peptidoglycan polymer (n-1 subunits) -> H+ + Undecaprenylphosphate + glycerol teichoic acid (n=45), linked, unsubstituted  (cytosol)

8. Teichoic acid (D-alanine substituted) export (rxn10196_c0), EC 3.6.3.40
   Prenol-45n teichoic acid-alanine substituted + Peptidoglycan polymer (n-1 subunits) -> H+ + Undecaprenylphosphate + glycerol teichoic acid (n=45), linked, D-ala substituted  (cytosol)

9. aminopeptidase (rxn12637_c0), EC 3.4.13.18
   H2O + gly-asp-L <-> Glycine + L-Aspartate  (cytosol)
   Genes: O3598_RS01105 [WP_005379775.1] or WP_156931659.1

10. Gly-Phe aminopeptidase (rxn12846_c0), EC 3.4.11.2
   Gly-Phe + H2O <-> L-Phenylalanine + Glycine  (cytosol)
   Genes: O3598_RS01105 [WP_005379775.1] or WP_156931659.1

11. aminopeptidase (rxn12641_c0), EC 3.4.13.18
   L-alanylglycine + H2O <-> L-Alanine + Glycine  (cytosol)
   Genes: O3598_RS01105 [WP_005379775.1] or WP_156931659.1

12. Gly-Try aminopeptidase (rxn12847_c0), EC 3.4.11.2
   Gly-Tyr + H2O <-> L-Tyrosine + Glycine  (cytosol)
   Genes: O3598_RS01105 [WP_005379775.1] or WP_156931659.1

13. aminopeptidase (rxn12646_c0), EC 3.4.13.18
   Gly-Gln + H2O <-> Glycine + L-Glutamine  (cytosol)
   Genes: O3598_RS01105 [WP_005379775.1] or WP_156931659.1

14. Gly-Cys aminopeptidase (rxn12844_c0), EC 3.4.11.2
   Gly-Cys + H2O <-> Glycine + L-Cysteine  (cytosol)
   Genes: O3598_RS01105 [WP_005379775.1] or WP_156931659.1

15. methionyl aminopeptidase (rxn12634_c0)
   gly-glu-L + H2O <-> L-Glutamate + Glycine  (cytosol)
   Genes: O3598_RS01105 [WP_005379775.1] or WP_156931659.1

16. 10-Formyltetrahydrofolate:L-glutamate ligase (ADP-forming) (rxn01210_c0), EC 6.3.2.12, 6.3.2.17
   10-Formyltetrahydrofolate + ATP + L-Glutamate -> Phosphate + 10-Formyl-THF-L-glutamate + ADP + H+  (cytosol)
   Genes: WP_156931457.1 and WP_156931457.1

17. methionyl aminopeptidase (rxn12640_c0)
   ala-L-glu-L + H2O <-> L-Glutamate + L-Alanine  (cytosol)
   Genes: O3598_RS01105 [WP_005379775.1] or WP_156931659.1

18. methionyl aminopeptidase (rxn12644_c0)
   ala-L-Thr-L + H2O <-> L-Threonine + L-Alanine  (cytosol)
   Genes: O3598_RS01105 [WP_005379775.1] or WP_156931659.1

19. aminopeptidase (rxn12639_c0), EC 3.4.13.18
   Ala-Gln + H2O <-> L-Alanine + L-Glutamine  (cytosol)
   Genes: O3598_RS01105 [WP_005379775.1] or WP_156931659.1

20. aminopeptidase (rxn12633_c0), EC 3.4.13.18
   ala-L-asp-L + H2O <-> L-Alanine + L-Aspartate  (cytosol)
   Genes: O3598_RS01105 [WP_005379775.1] or WP_156931659.1

21. aminopeptidase (rxn12642_c0), EC 3.4.13.18
   Ala-His + H2O <-> L-Alanine + L-Histidine  (cytosol)
   Genes: O3598_RS01105 [WP_005379775.1] or WP_156931659.1

22. methionyl aminopeptidase (rxn12636_c0)
   met-L-ala-L + H2O + H+ <-> L-Alanine + L-Methionine  (cytosol)
   Genes: O3598_RS01105 [WP_005379775.1] or WP_156931659.1

23. UDP-N-acetylmuramate-alanine ligase (rxn11251_c0)
   ATP + L-Alanine + UDP-MurNAc -> H2O + ADP + Phosphate + UDP-N-acetylmuramoyl-L-alanine  (cytosol)

24. aminopeptidase (rxn12635_c0), EC 3.4.13.18
   Gly-Met + H2O <-> Glycine + L-Methionine  (cytosol)
   Genes: O3598_RS01105 [WP_005379775.1] or WP_156931659.1

25. Gly-Leu aminopeptidase (rxn12845_c0), EC 3.4.11.2
   Gly-Leu + H2O <-> Glycine + L-Leucine  (cytosol)
   Genes: O3598_RS01105 [WP_005379775.1] or WP_156931659.1

26. methionyl aminopeptidase (rxn12645_c0)
   gly-asn-L + H2O <-> Glycine + L-Asparagine  (cytosol)
   Genes: O3598_RS01105 [WP_005379775.1] or WP_156931659.1

27. O-Succinyl-L-homoserine succinate-lyase (adding cysteine) (rxn01816_c0), EC 2.5.1.48
   Cystathionine + Succinate + H+ <-> L-Cysteine + O-Succinyl-L-homoserine  (cytosol)
   Genes: O3598_RS04905 [WP_009661751.1]

28. O-Succinylbenzoyl-CoA 1,4-dihydroxy-2-naphthoate-lyase (rxn02898_c0), EC 4.1.3.36
   Succinylbenzoyl-CoA -> CoA + 1-4-Dihydroxy-2-naphthoate  (cytosol)
   Genes: menB [WP_005377688.1]

29. 1-tetradecanoyl-sn-glycerol 3-phosphate O-acyltransferase (n-C14:0) (rxn08084_c0), EC 2.3.1.51
   Myristoyl-ACP + 1-tetradecanoyl-sn-glycerol 3-phosphate + H+ -> ACP + 1,2-ditetradecanoyl-sn-glycerol 3-phosphate  (cytosol)
   Genes: O3598_RS01530 [WP_005378899.1]

30. acyl-[acyl-carrier-protein] synthetase  (n-C16:1) (rxn08017_c0), EC 6.2.1.20
   hexadecenoate + ATP + ACP -> Hexadecenoyl-ACP + PPi + AMP + 2 H+  (cytosol)
   Genes: O3598_RS02225 [WP_005376767.1]

31. laurate-[acyl-carrier-protein] ligase (rxn08020_c0), EC 6.2.1.20
   ddca + ATP + ACP -> PPi + AMP + H+ + Dodecanoyl-ACP  (cytosol)
   Genes: O3598_RS02225 [WP_005376767.1]

32. glycerol-3-phosphate acyltransferase (C12:0) (rxn08546_c0), EC 2.3.1.15
   Glycerol-3-phosphate + Dodecanoyl-ACP -> 1-dodecanoyl-sn-glycerol 3-phosphate + ACP  (cytosol)
   Genes: O3598_RS02225 [WP_005376767.1]

33. acyl-[acyl-carrier-protein] synthetase  (n-C14:1) (rxn08015_c0), EC 6.2.1.20
   tetradecenoate + ATP + ACP -> PPi + AMP + 2 H+ + Tetradecenoyl-ACP  (cytosol)
   Genes: O3598_RS02225 [WP_005376767.1]

34. glycerol-3-phosphate acyltransferase (C14:1) (rxn08548_c0), EC 2.3.1.15
   Tetradecenoyl-ACP + 2 H+ + Glycerol-3-phosphate -> 1-tetradec-7-enoyl-sn-glycerol 3-phosphate + ACP  (cytosol)
   Genes: O3598_RS02225 [WP_005376767.1]

35. CDP-diacylglycerol synthetase (n-C14:0) (rxn08307_c0), EC 2.7.7.41
   CTP + 1,2-ditetradecanoyl-sn-glycerol 3-phosphate -> PPi + H+ + CDP-1,2-ditetradecanoylglycerol  (cytosol)
   Genes: O3598_RS01365 [WP_005378915.1]

36. Phosphatidylserine syntase (n-C14:0) (rxn09206_c0), EC 2.7.8.8
   CDP-1,2-ditetradecanoylglycerol + L-Serine -> phosphatidylserine ditetradecanoyl + CMP + 2 H+  (cytosol)
   Genes: WP_156931329.1

37. Phosphatidylserine decarboxylase (n-C14:0) (rxn09198_c0), EC 4.1.1.65
   2 H+ + phosphatidylserine ditetradecanoyl -> phosphatidylethanolamine ditetradecanoyl + CO2  (cytosol)
   Genes: WP_016475658.1

38. isohexadecanoyl-phosphatidate cytidylyltransferase (rxn10225_c0), EC 2.7.7.41
   1,2-diisohexadecanoyl-sn-glycerol 3-phosphate + CTP -> PPi + H+ + CDP-1,2-diisohexadecanoylglycerol  (cytosol)
   Genes: O3598_RS01365 [WP_005378915.1]

39. isohexadecanoyl-CDPdiacylglycerol-serine O-phosphatidyltransferase (rxn10231_c0), EC 2.7.8.8
   CDP-1,2-diisohexadecanoylglycerol + L-Serine -> Diisohexadecanoylphosphatidylserine + CMP + 2 H+  (cytosol)
   Genes: WP_156931329.1

40. isohexadecanoyl-phosphatidylserine decarboxylase (rxn10237_c0), EC 4.1.1.65
   2 H+ + Diisohexadecanoylphosphatidylserine -> Diisohexadecanoylphosphatidylethanolamine + CO2  (cytosol)
   Genes: WP_016475658.1

41. 12-methyl-3-hydroxy-tetra-decanoyl-ACP hydro-lyase (rxn05377_c0), EC 4.2.1.0
   12-methyl-3-hydroxy-tetra-decanoyl-ACP <-> 12-methyl-trans-tetra-dec-2-enoyl-ACP + H2O  (cytosol)
   Genes: fabZ [WP_005376579.1]

42. CDP-diacylglycerol synthetase (n-C14:1) (rxn08308_c0), EC 2.7.7.41
   1,2-ditetradec-7-enoyl-sn-glycerol 3-phosphate + CTP -> CDP-1,2-ditetradec-7-enoylglycerol + PPi + H+  (cytosol)
   Genes: O3598_RS01365 [WP_005378915.1]

43. Phosphatidylserine syntase (n-C14:1) (rxn09207_c0), EC 2.7.8.8
   L-Serine + CDP-1,2-ditetradec-7-enoylglycerol -> CMP + 2 H+ + phosphatidylserine ditetradec-7-enoyl  (cytosol)
   Genes: WP_156931329.1

44. Phosphatidylserine decarboxylase (n-C14:1) (rxn09199_c0), EC 4.1.1.65
   phosphatidylserine ditetradec-7-enoyl + 2 H+ -> phosphatidylethanolamine ditetradec-7-enoyl + CO2  (cytosol)
   Genes: WP_016475658.1

45. biotin-carboxyl-carrier-protein:carbon-dioxide ligase (ADP-forming) (rxn06672_c0), EC 6.3.4.14
   H2CO3 + Holo-[carboxylase] + ATP -> Carboxybiotin-carboxyl-carrier protein + ADP + Phosphate + H+  (cytosol)
   Genes: O3598_RS08215 [WP_005376606.1]

46. 7-methyl-3-hydroxy-octanoyl-ACP hydro-lyase (rxn05390_c0), EC 4.2.1.0
   7-methyl-3-hydroxy-octanoyl-ACP <-> 7-methyl-trans-oct-2-enoyl-ACP + H2O  (cytosol)
   Genes: fabZ [WP_005376579.1]

47. NAD kinase (dTTP) (rxn10060_c0), EC 2.7.1.23
   TTP + NAD -> dTDP + NADP + H+  (cytosol)
   Genes: WP_156931236.1

48. palmitoyl-lipoteichoic acid synthesis (n=24), linked, N-acetylglucosamine substituted (rxn10307_c0), EC 2.7.8.-
   Palmitoyllipoteichoic acid (n=24), linked, unsubstituted + 24 UDP-N-acetylglucosamine <-> Palmitoyllipoteichoic acid (n=24), linked, N-acetyl-D-glucosamine + 24 UDP  (cytosol)
   Genes: WP_009661695.1

49. methionyl aminopeptidase (rxn12638_c0)
   gly-pro-L + H2O -> Glycine + L-Proline  (cytosol)
   Genes: O3598_RS01105 [WP_005379775.1] or WP_156931659.1

50. isotetradecanoyl-phosphatidate cytidylyltransferase (rxn10222_c0), EC 2.7.7.41
   1,2-diisotetradecanoyl-sn-glycerol 3-phosphate + CTP -> PPi + H+ + CDP-1,2-diisotetradecanoylglycerol  (cytosol)
   Genes: O3598_RS01365 [WP_005378915.1]

51. isotetradecanoyl-CDPdiacylglycerol-serine O-phosphatidyltransferase (rxn10228_c0), EC 2.7.8.8
   CDP-1,2-diisotetradecanoylglycerol + L-Serine -> Diisotetradecanoylphosphatidylserine + CMP + 2 H+  (cytosol)
   Genes: WP_156931329.1

52. isotetradecanoyl-phosphatidylserine decarboxylase (rxn10234_c0), EC 4.1.1.65
   2 H+ + Diisotetradecanoylphosphatidylserine -> Diisotetradecanoylphosphatidylethanolamine + CO2  (cytosol)
   Genes: WP_016475658.1

53. N-Acetyl-D-glucosamine(anhydrous)N-Acetylmuramyl-tetrapeptide beta -1,4-N-acetylglucosaminidase (rxn08078_c0)
   N-Acetyl-D-glucosamine(anhydrous)N-Acetylmuramyl-tetrapeptide + H2O <-> N-Acetyl-D-glucosamine + 1,6-anhydrous-N-Acetylmuramyl-tetrapeptide  (cytosol)
   Genes: WP_156931829.1

54. anhydrous-N-Acetylmuramyl-tetrapeptide amidase (rxn08124_c0)
   H2O + 1,6-anhydrous-N-Acetylmuramyl-tetrapeptide <-> L-alanine-D-glutamate-meso-2,6-diaminoheptanedioate-D-alanine + 1,6-anhydrous-N-Acetylmuramate  (cytosol)
   Genes: WP_156931323.1

55. N-Acetyl-D-glucosamine(anhydrous)N-Acetylmuramyl-tetrapeptide amidase (rxn08076_c0)
   H2O + N-Acetyl-D-glucosamine(anhydrous)N-Acetylmuramyl-tetrapeptide <-> L-alanine-D-glutamate-meso-2,6-diaminoheptanedioate-D-alanine + N-Acetyl-D-glucosamine(anhydrous)N-Acetylmuramic acid  (cytosol)
   Genes: WP_156931323.1

56. N-Acetyl-D-glucosamine(anhydrous)N-Acetylmuramyl-tripeptide amidase (rxn08073_c0)
   N-Acetyl-D-glucosamine(anhydrous)N-Acetylmuramyl-tripeptide + H2O <-> L-alanine-D-glutamate-meso-2,6-diaminoheptanedioate + N-Acetyl-D-glucosamine(anhydrous)N-Acetylmuramic acid  (cytosol)
   Genes: WP_156931323.1

57. anhydrous-N-Acetylmuramyl-tripeptide amidase (rxn08123_c0)
   1,6-anhydrous-N-Acetylmuramyl-tripeptide + H2O <-> 1,6-anhydrous-N-Acetylmuramate + L-alanine-D-glutamate-meso-2,6-diaminoheptanedioate  (cytosol)
   Genes: WP_156931323.1

58. lactate oxidation (rxn08792_c0), EC 1.1.2.3
   L-Lactate + Ubiquinone-8 -> Pyruvate + Ubiquinol-8  (cytosol)
   Genes: WP_156931041.1

59. UTP:pyruvate 2-O-phosphotransferase (rxn00460_c0), EC 2.7.1.40
   UTP + Pyruvate -> UDP + Phosphoenolpyruvate + H+  (cytosol)
   Genes: WP_156931604.1

60. pyruvate ferredoxin oxidoreductase (rxn05938_c0), EC 1.2.7.1
   Reducedferredoxin + CO2 + Acetyl-CoA + H+ <-> Oxidizedferredoxin + CoA + Pyruvate  (cytosol)
   Genes: WP_156931594.1

61. CTP:pyruvate 2-O-phosphotransferase (rxn00411_c0), EC 2.7.1.40
   Pyruvate + CTP -> Phosphoenolpyruvate + H+ + CDP  (cytosol)
   Genes: WP_156931604.1

62. anteisopentadecanoyl-lipoteichoic acid synthesis (n=24), linked, N-acetylglucosamine substituted (rxn10314_c0), EC 2.7.8.-
   Anteisopentadecanoyllipoteichoic acid (n=24), linked, unsubstituted + 24 UDP-N-acetylglucosamine <-> Anteisopentadecanoyllipoteichoic acid (n=24), linked, N-acetyl-D-glucosamine + 24 UDP  (cytosol)
   Genes: WP_009661695.1

63. guanylate kinase (GMP:dATP) (rxn09562_c0)
   dATP + H+ + GMP <-> dADP + GDP  (cytosol)
   Genes: gmk [WP_005378959.1]

64. 6-methyl-3-hydroxy-octanoyl-ACP hydro-lyase (rxn05365_c0), EC 4.2.1.0
   6-methyl-3-hydroxy-octanoyl-ACP <-> 6-methyl-trans-oct-2-enoyl-ACP + H2O  (cytosol)
   Genes: fabZ [WP_005376579.1]

65. RNA transcription (rxn13784_c0)
   -> RNA transcription  (cytosol)
   Genes: (WP_244167464.1 or WP_156931664.1) and rnpA [WP_005375872.1] and WP_084644759.1 and WP_156931427.1 and WP_118354110.1 and (WP_244167464.1 or WP_156931664.1) and nusA [WP_005379049.1]

66. murein D,D-carboxypeptidase (murein5p4p) (periplasm) (rxn08893_c0), EC 3.4.16.4
   two linked disacharide pentapeptide and tetrapeptide murein units (uncrosslinked, middle of chain) + H2O <-> D-Alanine + two linked disacharide tetrapeptide murein units (uncrosslinked, middle of chain)  (cytosol)
   Genes: WP_156930950.1

67. UDP-N-acetylmuramoyl-L-alanyl-D-gamma-glutamyl-meso-2,6-diaminopimelate-D-alanine L,D-carboxypeptidase (rxn09359_c0)
   UDP-N-acetylmuramoyl-L-alanyl-D-gamma-glutamyl-meso-2,6-diaminopimelate-D-alanine + H2O <-> UDP-N-acetylmuramoyl-L-alanyl-D-gamma-glutamyl-meso-2-6-diaminopimelate + D-Alanine  (cytosol)
   Genes: WP_119982180.1

68. murein D,D-carboxypeptidase (murein5px4p) (periplasm) (rxn08890_c0), EC 3.4.16.4
   two disacharide linked murein units, pentapeptide crosslinked tetrapeptide (A2pm->D-ala) (middle of chain) + H2O <-> D-Alanine + two disacharide linked murein units, tetrapeptide corsslinked tetrapeptide (A2pm->D-ala) (middle of chain)  (cytosol)
   Genes: WP_156930950.1

69. D-alanine-poly(phosphoribitol) ligase (rxn10191_c0), EC 6.1.1.13
   45 ATP + 45 D-Alanine + Prenol-45n teichoic acid -> Prenol-45n teichoic acid-alanine substituted + 45 PPi + 45 AMP + 90 H+  (cytosol)

70. stearoyl-lipoteichoic acid synthesis (n=24), unlinked, D-alanine substituted (rxn10318_c0)
   24 ATP + 24 D-Alanine + Stearoyllipoteichoic acid (n=24), linked, unsubstituted -> 24 PPi + 24 AMP + 48 H+ + Stearoyllipoteichoic acid (n=24), linked, D-alanine substituted  (cytosol)

71. murein D,D-endopeptidase (murein4px4p) (periplasm) (rxn08895_c0)
   two disacharide linked murein units, tetrapeptide corsslinked tetrapeptide (A2pm->D-ala) (middle of chain) + H2O <-> two linked disacharide tetrapeptide murein units (uncrosslinked, middle of chain)  (cytosol)
   Genes: WP_156930950.1

72. 3-hydroxyacyl-[acyl-carrier-protein] dehydratase (n-C18:1) (rxn07980_c0), EC 4.2.1.61
   (R)-3-hydroxy-cis-vacc-11-enoyl-[acyl-carrier protein] <-> trans-3-cis-11-vacceoyl-[acyl-carrier protein] + H2O  (cytosol)
   Genes: fabZ [WP_005376579.1]

73. CDP-diacylglycerol synthetase (n-C12:0) (rxn08306_c0), EC 2.7.7.41
   1,2-didodecanoyl-sn-glycerol 3-phosphate + CTP -> CDP-1,2-didodecanoylglycerol + PPi + H+  (cytosol)
   Genes: O3598_RS01365 [WP_005378915.1]

74. Phosphatidylserine syntase (n-C12:0) (rxn09205_c0), EC 2.7.8.8
   L-Serine + CDP-1,2-didodecanoylglycerol -> CMP + 2 H+ + phosphatidylserine didodecanoyl  (cytosol)
   Genes: WP_156931329.1

75. Phosphatidylserine decarboxylase (n-C12:0) (rxn09197_c0), EC 4.1.1.65
   phosphatidylserine didodecanoyl + 2 H+ -> phosphatidylethanolamine didodecanoyl + CO2  (cytosol)
   Genes: WP_016475658.1

76. aminopeptidase (rxn12643_c0), EC 3.4.13.18
   Ala-Leu + H2O -> L-Alanine + L-Leucine  (cytosol)
   Genes: O3598_RS01105 [WP_005379775.1] or WP_156931659.1

77. Protein biosynthesis (rxn13782_c0)
   -> Protein biosynthesis  (cytosol)
   Genes: WP_009661502.1 or O3598_RS07145 [WP_005377124.1] or WP_238097365.1 or rplK [WP_004693535.1] or (WP_156931436.1 and WP_009661445.1 and WP_156931901.1 and WP_156931269.1 and rpsR [WP_004693795.1] and WP_156931303.1 and WP_156931666.1 and rplB [WP_005377128.1] and rpmA [WP_004696430.1] and rpmD [WP_005377126.1] and WP_005377001.1 and rpsB [WP_005379396.1] and rpsU [WP_004695751.1] and rpsN [WP_005377140.1] and rplT [WP_005376311.1] and WP_156931413.1 and rpsM [WP_005377185.1] and WP_004695188.1 and aspS [WP_005380601.1] and rplP [WP_005377168.1] and rpmF [WP_005376859.1] and rpmI [WP_005376016.1] and rpsS [WP_005377144.1] and rpsJ [WP_004695100.1] and WP_005383425.1 and rplM [WP_005381375.1] and rplC [WP_005377130.1] and WP_156931458.1 and WP_156931337.1 and WP_156931699.1 and rplN [WP_005376994.1] and WP_060807359.1 and rpmH [WP_004692946.1] and WP_016476360.1 and WP_156930958.1 and rplW [WP_005376990.1] and WP_005379966.1 and WP_005377127.1 and WP_156930857.1 and rplO [WP_005381674.1] and rplS [WP_005377523.1] and rplD [WP_005377066.1] and WP_156931262.1 and rpmG [WP_004693530.1] and WP_156931417.1 and WP_156931660.1 and fmt [WP_156931199.1] and rpsT [WP_005378787.1] and rpsQ [WP_105083565.1] and WP_004695565.1 and WP_156931667.1 and rplF [WP_005377036.1] and WP_005379917.1 and rpsH [WP_005377044.1] and rpsF [WP_005377647.1] and rpmJ [WP_004695148.1] and rpsG [WP_004693556.1] and WP_156931341.1 and rpsO [WP_005379030.1] and WP_105083564.1 and rplQ [WP_005377090.1] and WP_105084909.1 and WP_156931304.1 and rpmE [WP_004696185.1] and rpmB [WP_005386334.1] and rpsL [WP_004693554.1] and WP_016475670.1 and rpsK [WP_004695151.1] and rplV [WP_004695112.1] and WP_156931051.1 and rpmC [WP_004695115.1] and rplU [WP_005377353.1] and WP_005385506.1)

78. polyphosphate kinase (rxn09176_c0), EC 2.7.4.1
   ATP + Phosphate <-> ADP + PPi  (cytosol)
   Genes: WP_118353367.1

79. CDP-diacylglycerol synthetase (n-C16:1) (rxn08310_c0), EC 2.7.7.41
   1,2-dihexadec-9-enoyl-sn-glycerol 3-phosphate + CTP -> PPi + H+ + CDP-1,2-dihexadec-9-enoylglycerol  (cytosol)
   Genes: O3598_RS01365 [WP_005378915.1]

80. Phosphatidylserine syntase (n-C16:1) (rxn09209_c0), EC 2.7.8.8
   CDP-1,2-dihexadec-9-enoylglycerol + L-Serine -> phosphatidylserine dihexadec-9-enoyl + CMP + 2 H+  (cytosol)
   Genes: WP_156931329.1

81. Phosphatidylserine decarboxylase (n-C16:1) (rxn09201_c0), EC 4.1.1.65
   2 H+ + phosphatidylserine dihexadec-9-enoyl -> phosphatidylethanolamine dihexadec-9enoyl + CO2  (cytosol)
   Genes: WP_016475658.1

82. anteisopentadecanoyl-phosphatidate cytidylyltransferase (rxn10224_c0), EC 2.7.7.41
   1,2-dianteisopentadecanoyl-sn-glycerol 3-phosphate + CTP -> PPi + H+ + CDP-1,2-dianteisopentadecanoylglycerol  (cytosol)
   Genes: O3598_RS01365 [WP_005378915.1]

83. anteisopentadecanoyl-CDPdiacylglycerol-serine O-phosphatidyltransferase (rxn10230_c0), EC 2.7.8.8
   CDP-1,2-dianteisopentadecanoylglycerol + L-Serine -> Dianteisopentadecanoylphosphatidylserine + CMP + 2 H+  (cytosol)
   Genes: WP_156931329.1

84. anteisopentadecanoyl-phosphatidylserine decarboxylase (rxn10236_c0), EC 4.1.1.65
   2 H+ + Dianteisopentadecanoylphosphatidylserine -> Dianteisopentadecanoylphosphatidylethanolamine + CO2  (cytosol)
   Genes: WP_016475658.1

85. NADH:hydrogen-peroxide oxidoreductase (rxn00066_c0), EC 1.11.1.1
   NADH + H2O2 + H+ -> 2 H2O + NAD  (cytosol)
   Genes: WP_005375602.1

86. 3-Phospho-D-glyceroyl phosphate phosphohydrolase (rxn01103_c0), EC 3.6.1.7
   H2O + 1,3-Bisphospho-D-glycerate -> Phosphate + H+ + 3-Phosphoglycerate  (cytosol)
   Genes: WP_156931088.1

87. 1-octadec-7-enoyl-sn-glycerol 3-phosphate O-acyltransferase (n-C18:1) (rxn08089_c0), EC 2.3.1.51
   Octadecenoyl-ACP + 1-octadec-11-enoyl-sn-glycerol 3-phosphate + H+ -> 1,2-dioctadec-11-enoyl-sn-glycerol 3-phosphate + ACP  (cytosol)
   Genes: O3598_RS01530 [WP_005378899.1]

88. CDP-diacylglycerol synthetase (n-C18:1) (rxn08312_c0), EC 2.7.7.41
   CTP + 1,2-dioctadec-11-enoyl-sn-glycerol 3-phosphate -> CDP-1,2-dioctadec-11-enoylglycerol + PPi + H+  (cytosol)
   Genes: O3598_RS01365 [WP_005378915.1]

89. Phosphatidylserine syntase (n-C18:1) (rxn09211_c0), EC 2.7.8.8
   L-Serine + CDP-1,2-dioctadec-11-enoylglycerol -> phosphatidylserine dioctadec-11-enoyl + CMP + 2 H+  (cytosol)
   Genes: WP_156931329.1

90. Phosphatidylserine decarboxylase (n-C18:1) (rxn09203_c0), EC 4.1.1.65
   2 H+ + phosphatidylserine dioctadec-11-enoyl -> phosphatidylethanolamine dioctadec-11-enoyl + CO2  (cytosol)
   Genes: WP_016475658.1

91. 13-methyl-3-hydroxy-tetra-decanoyl-ACP hydro-lyase (rxn05402_c0), EC 4.2.1.0
   13-methyl-3-hydroxy-tetra-decanoyl-ACP <-> 13-methyl-trans-tetra-dec-2-enoyl-ACP + H2O  (cytosol)
   Genes: fabZ [WP_005376579.1]

92. anteisoheptadecanoyl-phosphatidate cytidylyltransferase (rxn10221_c0), EC 2.7.7.41
   1,2-dianteisoheptadecanoyl-sn-glycerol 3-phosphate + CTP -> PPi + H+ + CDP-1,2-dianteisoheptadecanoylglycerol  (cytosol)
   Genes: O3598_RS01365 [WP_005378915.1]

93. anteisoheptadecanoyl-CDPdiacylglycerol-serine O-phosphatidyltransferase (rxn10227_c0), EC 2.7.8.8
   CDP-1,2-dianteisoheptadecanoylglycerol + L-Serine -> Dianteisoheptadecanoylphosphatidylserine + CMP + 2 H+  (cytosol)
   Genes: WP_156931329.1

94. anteisoheptadecanoyl-phosphatidylserine decarboxylase (rxn10233_c0), EC 4.1.1.65
   2 H+ + Dianteisoheptadecanoylphosphatidylserine -> Dianteisoheptadecanoylphosphatidylethanolamine + CO2  (cytosol)
   Genes: WP_016475658.1

95. 3-hydroxyacyl-[acyl-carrier-protein] dehydratase (n-C18:0) (rxn07979_c0), EC 4.2.1.61
   R-3-Hydroxyoctadecanoyl-acyl-carrierprotein- <-> trans-octadec-2-enoyl-[acyl-carrier protein] + H2O  (cytosol)
   Genes: fabZ [WP_005376579.1]

96. citrate oxaloacetate-lyase (forming acetate from the pro-S carboxymethyl group of citrate) (rxn00265_c0), EC 4.1.3.6
   Citrate <-> Acetate + Oxaloacetate  (cytosol)
   Genes: WP_005382238.1 or WP_156931601.1 or citD [WP_005379312.1]

97. 3-Oxooctodecanoyl-ACP:malonyl-[acyl-carrier-protein] C-acyltransferase (decarboxylating) (rxn05460_c0), EC 2.3.1.0
   hexadecanoyl-acp + Malonyl-acyl-carrierprotein- -> CO2 + ACP + 3-Oxooctodecanoyl-ACP  (cytosol)
   Genes: WP_005384212.1

98. 3-Hydroxyoctodecanoyl-ACP:NADP+ oxidoreductase (rxn05461_c0), EC 1.1.1.0
   3-Oxooctodecanoyl-ACP + NADPH + H+ <-> 3-Hydroxyoctodecanoyl-ACP + NADP  (cytosol)
   Genes: WP_156931119.1

99. trans-Octodec-2-enoyl-ACP hydro-lyase (rxn05462_c0), EC 4.2.1.0
   3-Hydroxyoctodecanoyl-ACP <-> trans-Octodec-2-enoyl-ACP + H2O  (cytosol)
   Genes: fabZ [WP_005376579.1]

100. isopentadecanoyl-lipoteichoic acid synthesis (n=24), linked, N-acetylglucosamine substituted (rxn10313_c0), EC 2.7.8.-
   Isopentadecanoyllipoteichoic acid (n=24), linked, unsubstituted + 24 UDP-N-acetylglucosamine <-> Isopentadecanoyllipoteichoic acid (n=24), linked, N-acetyl-D-glucosamine + 24 UDP  (cytosol)
   Genes: WP_009661695.1

101. L-Lactate dehydrogenase (menaquinone) (rxn08793_c0), EC 1.1.2.3
   Menaquinone 8 + L-Lactate -> Menaquinol 8 + Pyruvate  (cytosol)
   Genes: WP_156931041.1

102. 9-methyl-3-hydroxy-decanoyl-ACP hydro-lyase (rxn05394_c0), EC 4.2.1.0
   9-methyl-3-hydroxy-decanoyl-ACP <-> 9-methyl-trans-dec-2-enoyl-ACP + H2O  (cytosol)
   Genes: fabZ [WP_005376579.1]

103. CDP-diacylglycerol synthetase (n-C16:0) (rxn08309_c0), EC 2.7.7.41
   1,2-dihexadecanoyl-sn-glycerol 3-phosphate + CTP -> CDP-1,2-dihexadecanoylglycerol + PPi + H+  (cytosol)
   Genes: O3598_RS01365 [WP_005378915.1]

104. Phosphatidylserine syntase (n-C16:0) (rxn09208_c0), EC 2.7.8.8
   L-Serine + CDP-1,2-dihexadecanoylglycerol -> CMP + 2 H+ + phosphatidylserine dihexadecanoyl  (cytosol)
   Genes: WP_156931329.1

105. Phosphatidylserine decarboxylase (n-C16:0) (rxn09200_c0), EC 4.1.1.65
   phosphatidylserine dihexadecanoyl + 2 H+ -> phosphatidylethanolamine dihexadecanoyl + CO2  (cytosol)
   Genes: WP_016475658.1

106. PPTT (rxn03892_c0), EC 2.5.1.-, 2.5.1.33
   Isopentenyldiphosphate + pendp -> PPi + H+ + all-trans-Hexaprenyl diphosphate  (cytosol)
   Genes: WP_016475819.1

107. trans-hexaprenyltranstransferase (rxn03891_c0), EC 2.5.1.-, 2.5.1.30
   Isopentenyldiphosphate + all-trans-Hexaprenyl diphosphate -> all-trans-Heptaprenyl diphosphate + PPi + H+  (cytosol)
   Genes: WP_016475819.1

108. rxn12008 (rxn12008_c0), EC 2.5.1.-
   Isopentenyldiphosphate + all-trans-Heptaprenyl diphosphate -> PPi + H+ + Farnesylfarnesylgeraniol  (cytosol)

109. Nitrous-oxide:(acceptor) oxidoreductase (NO-forming) (rxn11932_c0), EC 1.7.99.7
   Quinol + 2 NO <-> Chinone + H2O + Nitrous oxide  (cytosol)
   Genes: WP_156931668.1

110. D-glucose-6-phosphate aldose-ketose-isomerase (rxn00558_c0), EC 5.3.1.9
   D-glucose-6-phosphate <-> D-fructose-6-phosphate  (cytosol)
   Genes: WP_156931094.1

111. isopentadecanoyl-phosphatidate cytidylyltransferase (rxn10223_c0), EC 2.7.7.41
   1,2-diisopentadecanoyl-sn-glycerol 3-phosphate + CTP -> PPi + H+ + CDP-1,2-diisopentadecanoylglycerol  (cytosol)
   Genes: O3598_RS01365 [WP_005378915.1]

112. isopentadecanoyl-CDPdiacylglycerol-serine O-phosphatidyltransferase (rxn10229_c0), EC 2.7.8.8
   CDP-1,2-diisopentadecanoylglycerol + L-Serine -> CMP + 2 H+ + Diisopentadecanoylphosphatidylserine  (cytosol)
   Genes: WP_156931329.1

113. isopentadecanoyl-phosphatidylserine decarboxylase (rxn10235_c0), EC 4.1.1.65
   Diisopentadecanoylphosphatidylserine + 2 H+ -> Diisopentadecanoylphosphatidylethanolamine + CO2  (cytosol)
   Genes: WP_016475658.1

114. isohexadecanoyl-lipoteichoic acid synthesis (n=24), linked, N-acetylglucosamine substituted (rxn10315_c0), EC 2.7.8.-
   Isohexadecanoyllipoteichoic acid (n=24), linked, unsubstituted + 24 UDP-N-acetylglucosamine <-> Isohexadecanoyllipoteichoic acid (n=24), linked, N-acetyl-D-glucosamine + 24 UDP  (cytosol)
   Genes: WP_009661695.1

115. murein D,D-endopeptidase (murein4px4px4p) (periplasm) (rxn08898_c0)
   three disacharide linked murein units (tetrapeptide crosslinked tetrapeptide (A2pm->D-ala) & tetrapeptide corsslinked tetrapeptide (A2pm->D-ala)) (middle of chain) + H2O <-> three disacharide linked murein units (tetrapeptide crosslinked tetrapeptide (A2pm->D-ala), one uncrosslinked tetrapaptide) (middle of chain)  (cytosol)
   Genes: WP_156930950.1

116. glycerol-3-phosphate acyltransferase (C16:0) (rxn08549_c0), EC 2.3.1.15
   Palmitoyl-ACP + 2 H+ + Glycerol-3-phosphate -> 1-hexadecanoyl-sn-glycerol 3-phosphate + ACP  (cytosol)
   Genes: O3598_RS02225 [WP_005376767.1]

117. 3-hydroxyacyl-[acyl-carrier-protein] dehydratase (n-C14:1) (rxn07977_c0), EC 4.2.1.61
   (R)-3-hydroxy-cis-myristol-7-eoyl-[acyl-carrier protein] <-> trans-3-cis-7-myristoleoyl-[acyl-carrier protein] + H2O  (cytosol)
   Genes: fabZ [WP_005376579.1]

118. Acetamide amidohydrolase (rxn00231_c0), EC 3.5.1.4
   Acetamide + H2O -> NH3 + Acetate  (cytosol)
   Genes: WP_156931005.1

119. myristoyl-lipoteichoic acid synthesis (n=24), linked, N-acetylglucosamine substituted (rxn10308_c0), EC 2.7.8.-
   Myristoyllipoteichoic acid (n=24), linked, unsubstituted + 24 UDP-N-acetylglucosamine <-> Myristoyllipoteichoic acid (n=24), linked, N-acetyl-D-glucosamine + 24 UDP  (cytosol)
   Genes: WP_009661695.1

120. Cystathionine L-homocysteine-lyase (deaminating) (rxn00950_c0), EC 4.4.1.8
   H2O + Cystathionine -> NH3 + Pyruvate + Homocysteine  (cytosol)
   Genes: O3598_RS04900 [WP_156930940.1]

121. Cobalt-precorrin-2 C(20)-methyltransferase (rxn04046_c0), EC 2.1.1.151
   S-Adenosyl-L-methionine + 2 H+ + Cobalt-precorrin 2 <-> S-Adenosyl-homocysteine + Cobalt-precorrin 3  (cytosol)
   Genes: WP_156931370.1

122. isoheptadecanoyl-phosphatidate cytidylyltransferase (rxn10220_c0), EC 2.7.7.41
   1,2-diisoheptadecanoyl-sn-glycerol 3-phosphate + CTP -> PPi + H+ + CDP-1,2-diisoheptadecanoylglycerol  (cytosol)
   Genes: O3598_RS01365 [WP_005378915.1]

123. isoheptadecanoyl-CDPdiacylglycerol-serine O-phosphatidyltransferase (rxn10226_c0), EC 2.7.8.8
   CDP-1,2-diisoheptadecanoylglycerol + L-Serine -> Diisoheptadecanoylphosphatidylserine + CMP + 2 H+  (cytosol)
   Genes: WP_156931329.1

124. isoheptadecanoyl-phosphatidylserine decarboxylase (rxn10232_c0), EC 4.1.1.65
   2 H+ + Diisoheptadecanoylphosphatidylserine -> Diisoheptadecanoylphosphatidylethanolamine + CO2  (cytosol)
   Genes: WP_016475658.1

125. isotetradecanoyl-lipoteichoic acid synthesis (n=24), linked, N-acetylglucosamine substituted (rxn10312_c0), EC 2.7.8.-
   Isotetradecanoyllipoteichoic acid (n=24), linked, unsubstituted + 24 UDP-N-acetylglucosamine <-> Isotetradecanoyllipoteichoic acid (n=24), linked, N-acetyl-D-glucosamine + 24 UDP  (cytosol)
   Genes: WP_009661695.1

126. polyphosphate kinase (rxn00104_c0), EC 2.7.4.1
   ATP + PPi + H+ <-> ADP + Triphosphate  (cytosol)
   Genes: WP_118353367.1

127. adenylate kinase (Inorganic triphosphate) (rxn10052_c0)
   AMP + Triphosphate <-> ADP + PPi  (cytosol)
   Genes: O3598_RS07010 [WP_004695145.1]

128. rxn42230_c0, EC 2.5.1.17
   Reduced-Flavoproteins + 2 Cbi(II) + 2 ATP <-> Oxidized-Flavoproteins + 3 H+ + 2 Triphosphate + 2 Adenosyl cobinamide  (cytosol)
   Genes: WP_005375894.1 or WP_038124276.1 or O3598_RS01155 [WP_005383317.1] or O3598_RS01155 [WP_005383317.1]

129. Nucleoside triphosphate pyrophosphorylase (dttp) (rxn09014_c0), EC 3.6.1.-
   H2O + TTP -> PPi + 2 H+ + dTMP  (cytosol)
   Genes: WP_156931557.1

130. (S)-2-Aceto-2-hydroxybutanoate pyruvate-lyase (carboxylating) (rxn03194_c0), EC 2.2.1.6
   2-Oxobutyrate + 2-Hydroxyethyl-ThPP <-> TPP + 2-Aceto-2-hydroxybutanoate  (cytosol)
   Genes: (WP_016476516.1 or WP_005382900.1) and (WP_156931644.1 or WP_156931512.1)

131. rxn04132 (rxn04132_c0)
   5-Hydroxyisourate + H2O -> CO2 + H+ + (R)-Allantoin  (cytosol)

132. rxn04133 (rxn04133_c0)
   H2O + 5-Hydroxyisourate -> Allantoin + CO2 + H+  (cytosol)

133. RXN-13329 (rxn23589_c0)
   Glyoxalate + NH3 -> Iminoglycine + H2O  (cytosol)

134. L-Serine hydro-lyase (adding homocysteine) (rxn00953_c0), EC 4.2.1.22
   H2O + Cystathionine -> L-Serine + Homocysteine  (cytosol)

135. Phosphatidylserine syntase (n-C18:0) (rxn09210_c0), EC 2.7.8.8
   L-Serine + CDP-1,2-dioctadecanoylglycerol -> CMP + 2 H+ + phosphatidylserine dioctadecanoyl  (cytosol)
   Genes: WP_156931329.1

136. Phosphatidylserine decarboxylase (n-C18:0) (rxn09202_c0), EC 4.1.1.65
   phosphatidylserine dioctadecanoyl + 2 H+ -> phosphatidylethanolamine dioctadecanoyl + CO2  (cytosol)
   Genes: WP_016475658.1

137. TECA4S (rxn10197_c0)
   30 UDP-N-acetyl-D-galactosamine + H2O + 30 UDP-glucose -> 30 UDP + 30 H+ + 30 UMP + tcam  (cytosol)

138. stearoyl-UDP-glucosyltransferase (monoglucosyl) (rxn10282_c0)
   1,2-Diacyl-sn-glycerol dioctadecanoyl + UDP-glucose -> Monoglucosyl-1,2 distearoylglycerol + UDP  (cytosol)

139. stearoyl-UDP-glucosyltransferase (diglucosyl) (rxn10273_c0)
   UDP-glucose + Monoglucosyl-1,2 distearoylglycerol -> UDP + Diglucosyl-1,2 distearoylglycerol  (cytosol)

140. stearoyl-lipoteichoic acid synthesis (n=24), linked, unsubstituted (rxn10291_c0), EC 2.7.8.12
   24 CDPglycerol + Diglucosyl-1,2 distearoylglycerol -> 24 CMP + 24 H+ + Stearoyllipoteichoic acid (n=24), linked, unsubstituted  (cytosol)

141. stearoyl-lipoteichoic acid synthesis (n=24), linked, N-acetylglucosamine substituted (rxn10309_c0), EC 2.7.8.-
   Stearoyllipoteichoic acid (n=24), linked, unsubstituted + 24 UDP-N-acetylglucosamine <-> Stearoyllipoteichoic acid (n=24), linked, N-acetyl-D-glucosamine + 24 UDP  (cytosol)
   Genes: WP_009661695.1

142. stearoyl-lipoteichoic acid synthesis (n=24), linked, glucose substituted (rxn10300_c0), EC 2.4.1.52
   24 UDP-glucose + Stearoyllipoteichoic acid (n=24), linked, unsubstituted -> 24 UDP + Stearoyllipoteichoic acid (n=24), linked, glucose substituted  (cytosol)

143. fumarate reductase (rxn08528_c0), EC 1.3.99.1
   Fumarate + 2-Demethylmenaquinol 8 -> Succinate + 2-Demethylmenaquinone 8  (cytosol)

144. diacylglycerol kinase (n-C18:0) (rxn08299_c0), EC 2.7.1.107
   ATP + 1,2-Diacyl-sn-glycerol dioctadecanoyl -> ADP + 1,2-dioctadecanoyl-sn-glycerol 3-phosphate  (cytosol)

145. CDP-diacylglycerol synthetase (n-C18:0) (rxn08311_c0), EC 2.7.7.41
   1,2-dioctadecanoyl-sn-glycerol 3-phosphate + CTP -> CDP-1,2-dioctadecanoylglycerol + PPi + H+  (cytosol)
   Genes: O3598_RS01365 [WP_005378915.1]

146. Phosphatidylglycerol synthase (n-C18:0) (rxn09113_c0), EC 2.7.8.5
   Glycerol-3-phosphate + CDP-1,2-dioctadecanoylglycerol -> CMP + Phosphatidylglycerophosphate dioctadecanoyl  (cytosol)

147. phosphatidylglycerol phosphate phosphatase (n-C18:0) (rxn09106_c0), EC 3.1.3.27
   Phosphatidylglycerophosphate dioctadecanoyl + H2O -> Phosphate + H+ + Phosphatidylglycerol dioctadecanoyl  (cytosol)

148. stearoyl-cardiolipin synthase (rxn10336_c0)
   2 Phosphatidylglycerol dioctadecanoyl -> Glycerol + Stearoylcardiolipin (B. subtilis)  (cytosol)

149. Adenosine 3',5'-bisphosphate 3'-phosphohydrolase (rxn00137_c0), EC 3.1.3.7
   H2O + Adenosine 3-5-bisphosphate -> Phosphate + AMP  (cytosol)

150. 1,4-alpha-glucan-branching enzyme (rxn05740_c0)
   Phosphate + Glycogen -> Glucose-1-phosphate + glycogen(n-1)  (cytosol)

151. CDP-glycerol:poly(glycerophosphate) glycerophosphotransferase (rxn10192_c0), EC 2.7.8.12
   45 CDPglycerol + N-Acetyl-beta-D-mannosaminyl-1,4-N-acetyl-D- glucosaminyldiphosphoundecaprenol -> 45 CMP + 45 H+ + Prenol-45n teichoic acid  (cytosol)

152. Poly(glycerol-phosphate) alpha-glucosyltransferase (rxn10193_c0), EC 2.4.1.52
   Prenol-45n teichoic acid + 45 UDP-glucose -> 45 UDP + Prenol-45n teichoic acid-glucose substituted  (cytosol)

153. 4-amino-2-methyl-5-phosphomethylpyrimidine synthetase (rxn10095_c0)
   H2O + AIR -> 2 Formate + 4 H+ + 4-Amino-5-phosphomethyl-2-methylpyrimidine  (cytosol)

154. RXN-7678 (rxn30917_c0)
   NADP + Chlorophyll b -> NADPH + O2 + 7(1)-Hydroxychlorophyll a  (cytosol)

155. O3-acetyl-L-serine:thiosulfate 2-amino-2-carboxyethyltransferase (reducing, L-cysteine-forming) (rxn05733_c0), EC 2.5.1.47, 2.5.1.49
   H2S2O3 + O-Acetyl-L-serine + trdrd -> Acetate + Sulfite + H+ + L-Cysteine + trdox  (cytosol)
   Genes: WP_005375572.1

156. peptide-methionine:thioredoxin-disulfide S-oxidoreductase (rxn07438_c0), EC 1.8.4.12
   Peptide-L-methionine + H2O + trdox <-> Peptide-L-methionine (R)-S-oxide + trdrd  (cytosol)
   Genes: WP_105083858.1